Vitamin B2 metabolism in Klebsiella pneumoniae UHKPC40
Subsystem of AGORA2 Klebsiella pneumoniae UHKPC40, a genome-scale metabolic model of Klebsiella pneumoniae UHKPC40, version 2.01. It holds 16 reactions and 23 genes.
Reactions are grouped by the subsystem they have in other AGORA2 strains.

1. 3,4-Dihydroxy-2-butanone-4-phosphate synthase, EC 4.1.99.12
   D-ribulose 5-phosphate(2-) -> 3,4-dihydroxy-2-butanone 4-phosphate + Formate + proton  (cytoplasm)
   Genes: 1284787.3."3949_6.peg or 1284787.3.5206_6".peg

2. riboflavin synthase, EC 2.5.1.9
   4-(1-D-Ribitylamino)-5-aminouracil + 3,4-dihydroxy-2-butanone 4-phosphate -> 6,7-Dimethyl-8-(1-D-ribityl)lumazine + 2 Water + hydrogenphosphate  (cytoplasm)
   Genes: 1284787.3.889_8.peg

3. riboflavin synthase, EC 2.5.1.9
   2 6,7-Dimethyl-8-(1-D-ribityl)lumazine -> 4-(1-D-Ribitylamino)-5-aminouracil + Riboflavin  (cytoplasm)
   Genes: 1284787.3.4441_10.peg

4. CTP:riboflavin 5-phosphotransferase
   CTP + Riboflavin <-> CDP + FMN + proton  (cytoplasm)
   Genes: WP_002917950.1

5. Acid Phosphatase (FMN), EC 3.1.3.2
   FMN + Water -> hydrogenphosphate + Riboflavin  (cytoplasm)
   Genes: WP_004151530.1 or WP_002895889.1

6. Riboflavin Kinase, EC 2.7.1.26
   ATP + Riboflavin -> ADP + FMN + proton  (cytoplasm)
   Genes: 1284787.3.4745_17_19.peg

7. FMN Adenylyltransferase, EC 2.7.7.2
   ATP + FMN + proton -> Flavin adenine dinucleotide oxidized + Diphosphate  (cytoplasm)
   Genes: 1284787.3.4745_17_19.peg

8. FMN reductase, EC 1.5.1.29
   FMN + proton + Nicotinamide adenine dinucleotide - reduced -> Reduced FMN + Nicotinamide adenine dinucleotide  (cytoplasm)
   Genes: WP_002898812.1 or HK46_RS10400

9. diaminohydroxyphosphoribosylaminopryrimidine deaminase (25drapp), EC 3.5.4.26
   2,5-Diamino-6-(ribosylamino)-4-(3H)-pyrimidinone 5-phosphate + Water + proton -> 5-Amino-6-(5-phosphoribosylamino)uracil + Ammonium  (cytoplasm)
   Genes: 1284787.3.890_2_5.peg

10. 5-amino-6-(5-phosphoribosylamino)uracil reductase, EC 1.1.1.193
   5-Amino-6-(5-phosphoribosylamino)uracil + proton + Nicotinamide adenine dinucleotide phosphate - reduced -> 5-Amino-6-(5-phosphoribitylamino)uracil + Nicotinamide adenine dinucleotide phosphate  (cytoplasm)
   Genes: 1284787.3.890_2_5.peg

11. pyrimidine phosphatase, EC 3.1.3.-
   5-Amino-6-(5-phosphoribitylamino)uracil + Water -> 4-(1-D-Ribitylamino)-5-aminouracil + hydrogenphosphate  (cytoplasm)
   Genes: WP_002911505.1

12. Ferroxidase, EC 1.16.3.1
   4 Fe2+ + 4 proton + O2 -> 4 Fe3+ + 2 Water  (cytoplasm)
   Genes: HK46_RS16620

13. GTP cyclohydrolase II, EC 3.5.4.25
   GTP + 3 Water -> 2,5-Diamino-6-hydroxy-4-(5-phosphoribosylamino)-pyrimidine + Formate + 2 proton + Diphosphate  (cytoplasm)
   Genes: 1284787.3.3949_6.peg

14. diaminohydroxyphosphoribosylaminopyrimidine deaminase, EC 3.5.4.26
   2,5-Diamino-6-hydroxy-4-(5-phosphoribosylamino)-pyrimidine + Water + proton -> 5-Amino-6-(5-phosphoribosylamino)uracil + Ammonium  (cytoplasm)
   Genes: (HK46_RS22170 and (HK46_RS22170 or WP_004152032.1)) or WP_002905525.1 or HK46_RS20465

15. GTP diphosphokinase, EC 2.7.6.5
   ATP + GTP -> AMP + Guanosine 3-diphosphate 5-triphosphate + proton  (cytoplasm)
   Genes: HK46_RS07575 or HK46_RS06225

16. 5-Nucleotidase (dTMP), EC 3.1.3.35, 3.1.3.5, 3.1.3.89
   Water + NMN -> hydrogenphosphate + N-Ribosylnicotinamide  (cytoplasm)
   Genes: HK46_RS11440 or HK46_RS20745 or HK46_RS24570

Genes: WP_004151530.1, WP_002895889.1, 1284787.3.890_2_5.peg, 1284787.3."3949_6.peg, 1284787.3.5206_6".peg, HK46_RS22170, WP_004152032.1, WP_002905525.1, HK46_RS20465, HK46_RS16620, 1284787.3.4745_17_19.peg, WP_002898812.1, HK46_RS10400, 1284787.3.3949_6.peg, HK46_RS07575, HK46_RS06225, HK46_RS11440, HK46_RS20745, HK46_RS24570, WP_002911505.1, WP_002917950.1, 1284787.3.889_8.peg, 1284787.3.4441_10.peg